ModelinRefCondition_db4p (SystemsBioinformatics/cbmpy): Nitrogen metabolism
Organism: an organism or community that the file does not name
5 reactions.
The model file names no subsystems; reactions are grouped by the subsystem or pathway that their identifiers have in BiGG, VMH, KEGG or MetaCyc, so a group may be only a fragment of its pathway.

1. ferredoxin-nitrate reductase (NAR_syn), EC 1.7.7.2
   2 H+ + 2 Reduced ferredoxin + Nitrate -> H2O + 2 Oxidized ferredoxin + Nitric acid  (cytosol)

2. Ferredoxin-Nitrite Reductase (NOR_syn), EC 1.7.7.1
   8 H+ + 6 Reduced ferredoxin + Nitric acid -> 2 H2O + Ammonium + 6 Oxidized ferredoxin  (cytosol)

3. Cyanate aminohydrolase (CYNTAH), EC 4.2.1.104
   3 H+ + Bicarbonate + Cyanate -> 2 CO2 + Ammonium  (cytosol)

4. L-glutamate_ferredoxin oxidoreductase (GLMS_syn), EC 1.4.7.1
   2 H+ + 2-Oxoglutarate + L-Glutamine + 2 Reduced ferredoxin -> 2 L-Glutamate + 2 Oxidized ferredoxin  (cytosol)

5. glycine cleavage system, cytosol (GLYCL_2), EC 1.4.4.2, 1.8.1.4, 2.1.2.10
   NADH + CO2 + Ammonium + 5,10-Methylenetetrahydrofolate -> NAD+ + 5,6,7,8-Tetrahydrofolate + Glycine  (cytosol)